Cell wall biosynthesis in Citrobacter sp L17
Subsystem of AGORA2 Citrobacter sp L17, a genome-scale metabolic model of Citrobacter sp L17, version 2.01. It holds 34 reactions and 21 genes.

1. Ethanolamine ammonia-lyase (ETHAAL), EC 4.3.1.7
   Ethanolamine → Acetaldehyde + Ammonium  (cytosol)
   Genes: B397_RS08755 or B397_RS08750

2. glucosamine-1-phosphate N-acetyltransferase (G1PACT), EC 2.3.1.157
   Acetyl-CoA + D-Glucosamine 1-phosphate → N-Acetyl-D-glucosamine 1-phosphate + CoA + H+  (cytosol)
   Genes: B397_RS20350 and B397_RS20350

3. glutamine synthetase (uaaAgld) (GLNSP1), EC 6.3.1.2
   ATP + Ammonium + Undecaprenyl-diphospho-N-acetylmuramoyl-(N-acetylglucosamine)-L-alanyl-D-glutamyl-L-lysyl-D-alanyl-D-alanine → ADP + H+ + phosphate + Undecaprenyl-diphospho-N-acetylmuramoyl-(N-acetylglucosamine)-L-alanyl-D-glutaminyl-L-lysyl-D-alanyl-D-alanine  (cytosol)
   Genes: B397_RS12865

4. Hexadecanoyl(palmitoyl)-glycerol-3-phosphate O-acyltransferase (HDG3PACT)
   Glycerol 3-phosphate + fa6coa,Iso-C16:0 CoA Isohexadecanoyl-CoA ⇌ 1-hexadecanoyl-sn-glycerol 3-phosphate + CoA  (cytosol)
   Genes: B397_RS11270 or (B397_RS07435 and B397_RS22980)

5. phosphoglucosamine mutase (PGAMT), EC 5.4.2.10
   D-Glucosamine 1-phosphate ⇌ D-Glucosamine 6-phosphate  (cytosol)
   Genes: B397_RS03265

6. Stearoyl-glycerol-3-phosphate O-acyltransferase (SGAT)
   Glycerol 3-phosphate + Stearoyl-CoA (n-C18:0CoA) → 1-octadecanoyl-sn-glycerol 3-phosphate + CoA  (cytosol)
   Genes: B397_RS11270 or (B397_RS22980 and B397_RS07435)

7. Tetradecanoyl-CoA(myristoyl)-glycerol-3-phosphate O-acyltransferase (TDG3PACT)
   Glycerol 3-phosphate + Tetradecanoyl-CoA (n-C14:0CoA) ⇌ 1-tetradecanoyl-sn-glycerol 3-phosphate + CoA  (cytosol)
   Genes: B397_RS11270 or (B397_RS22980 and B397_RS07435)

8. dTDP-4-amino-4,6-dideoxy-D-glucose transaminase (TDPAGTA), EC 2.6.1.59
   dTDP-4-dehydro-6-deoxy-alpha-D-glucose(2-) + L-glutamate → 2-Oxoglutarate + dTDP-4-amino-4,6-dideoxy-D-galactose  (cytosol)
   Genes: B397_RS13200

9. dTDP-4-amino-4,6-dideoxy-D-glucose acetyltransferase (TDPADGAT), EC 2.3.1.210
   Acetyl-CoA + dTDP-4-amino-4,6-dideoxy-D-galactose → CoA + dTDP-4-acetamido-4,6-dideoxy-D-galactose + H+  (cytosol)
   Genes: B397_RS13205

10. DTDP-4-Dehydrorhamnose 3, 5-Epimerase (TDPDRE), EC 5.1.3.13
   dTDP-4-dehydro-6-deoxy-alpha-D-glucose(2-) → dTDP-4-dehydro-6-deoxy-L-mannose(2-)  (cytosol)

11. myristoyl-lipoteichoic acid synthesis (n=24), linked, N-acetylglucosamine substituted (TECA5S140), EC 2.7.8.-
   Myristoyllipoteichoic acid (n=24), linked, unsubstituted + 24 UDP-N-acetyl-alpha-D-glucosamine(2-) ⇌ 24 H+ + Myristoyllipoteichoic acid (n=24), linked, N-acetyl-D-glucosamine + 24 UDP  (cytosol)
   Genes: B397_RS13235

12. palmitoyl-lipoteichoic acid synthesis (n=24), linked, N-acetylglucosamine substituted (TECA5S160), EC 2.7.8.-
   Palmitoyllipoteichoic acid (n=24), linked, unsubstituted + 24 UDP-N-acetyl-alpha-D-glucosamine(2-) ⇌ 24 H+ + Palmitoyllipoteichoic acid (n=24), linked, N-acetyl-D-glucosamine + 24 UDP  (cytosol)
   Genes: B397_RS13235

13. stearoyl-lipoteichoic acid synthesis (n=24), linked, N-acetylglucosamine substituted (TECA5S180), EC 2.7.8.-
   Stearoyllipoteichoic acid (n=24), linked, unsubstituted + 24 UDP-N-acetyl-alpha-D-glucosamine(2-) ⇌ 24 H+ + Stearoyllipoteichoic acid (n=24), linked, N-acetyl-D-glucosamine + 24 UDP  (cytosol)
   Genes: B397_RS13235

14. anteisopentadecanoyl-lipoteichoic acid synthesis (n=24), linked, N-acetylglucosamine substituted (TECA5SAI15), EC 2.7.8.-
   Anteisopentadecanoyllipoteichoic acid (n=24), linked, unsubstituted + 24 UDP-N-acetyl-alpha-D-glucosamine(2-) ⇌ Anteisopentadecanoyllipoteichoic acid (n=24), linked, N-acetyl-D-glucosamine + 24 H+ + 24 UDP  (cytosol)
   Genes: B397_RS13235

15. anteisoheptadecanoyl-lipoteichoic acid synthesis (n=24), linked, N-acetylglucosamine substituted (TECA5SAI17), EC 2.7.8.-
   Anteisoheptadecanoyllipoteichoic acid (n=24), linked, unsubstituted + 24 UDP-N-acetyl-alpha-D-glucosamine(2-) ⇌ Anteisoheptadecanoyllipoteichoic acid (n=24), linked, N-acetyl-D-glucosamine + 24 H+ + 24 UDP  (cytosol)
   Genes: B397_RS13235

16. isotetradecanoyl-lipoteichoic acid synthesis (n=24), linked, N-acetylglucosamine substituted (TECA5SI14), EC 2.7.8.-
   Isotetradecanoyllipoteichoic acid (n=24), linked, unsubstituted + 24 UDP-N-acetyl-alpha-D-glucosamine(2-) ⇌ 24 H+ + Isotetradecanoyllipoteichoic acid (n=24), linked, N-acetyl-D-glucosamine + 24 UDP  (cytosol)
   Genes: B397_RS13235

17. isopentadecanoyl-lipoteichoic acid synthesis (n=24), linked, N-acetylglucosamine substituted (TECA5SI15), EC 2.7.8.-
   Isopentadecanoyllipoteichoic acid (n=24), linked, unsubstituted + 24 UDP-N-acetyl-alpha-D-glucosamine(2-) ⇌ 24 H+ + Isopentadecanoyllipoteichoic acid (n=24), linked, N-acetyl-D-glucosamine + 24 UDP  (cytosol)
   Genes: B397_RS13235

18. isohexadecanoyl-lipoteichoic acid synthesis (n=24), linked, N-acetylglucosamine substituted (TECA5SI16), EC 2.7.8.-
   Isohexadecanoyllipoteichoic acid (n=24), linked, unsubstituted + 24 UDP-N-acetyl-alpha-D-glucosamine(2-) ⇌ 24 H+ + Isohexadecanoyllipoteichoic acid (n=24), linked, N-acetyl-D-glucosamine + 24 UDP  (cytosol)
   Genes: B397_RS13235

19. isoheptadecanoyl-lipoteichoic acid synthesis (n=24), linked, N-acetylglucosamine substituted (TECA5SI17), EC 2.7.8.-
   Isoheptadecanoyllipoteichoic acid (n=24), linked, unsubstituted + 24 UDP-N-acetyl-alpha-D-glucosamine(2-) ⇌ 24 H+ + Isoheptadecanoyllipoteichoic acid (n=24), linked, N-acetyl-D-glucosamine + 24 UDP  (cytosol)
   Genes: B397_RS13235

20. UDP-N-acetylenolpyruvoylglucosamine reductase (UAPGR), EC 1.1.1.158
   H+ + NADPH + UDP-N-acetyl-3-O-(1-carboxyvinyl)-D-glucosamine → NADP+ + UDP-N-acetylmuramate  (cytosol)
   Genes: B397_RS01720

21. UDP-N-acetylmuramoyl-L-alanine synthetase (UAMAS), EC 6.3.2.8
   L-alanine + ATP + UDP-N-acetylmuramate → ADP + H+ + phosphate + UDP-N-acetylmuramoyl-L-alanine  (cytosol)
   Genes: B397_RS19480

22. UDP-N-acetylmuramoyl-L-alanyl-D-glutamate synthetase (UAMAGS), EC 6.3.2.9
   ATP + D-Glutamate + UDP-N-acetylmuramoyl-L-alanine → ADP + H+ + phosphate + UDP-N-acetylmuramoyl-L-alanyl-D-glutamate  (cytosol)
   Genes: B397_RS19465

23. UDP-N-acetylmuramoyl-L-alanyl-D-glutamyl-meso-2,6-diaminopimelate synthetase (UAAGDS), EC 6.3.2.13
   meso-2,6-Diaminoheptanedioate + ATP + UDP-N-acetylmuramoyl-L-alanyl-D-glutamate → ADP + H+ + phosphate + UDP-N-acetylmuramoyl-L-alanyl-D-gamma-glutamyl-meso-2,6-diaminopimelate  (cytosol)
   Genes: B397_RS19450

24. UDP-N-acetylmuramoyl-L-alanyl-D-glutamyl-meso-2,6-diaminopimeloyl-D-alanyl-D-alanine synthetase (UGMDDS), EC 6.3.2.15
   D-Alanyl-D-alanine + ATP + UDP-N-acetylmuramoyl-L-alanyl-D-gamma-glutamyl-meso-2,6-diaminopimelate → ADP + H+ + phosphate + UDP-N-acetylmuramoyl-L-alanyl-D-glutamyl-meso-2,6-diaminopimeloyl-D-alanyl-D-alanine  (cytosol)

25. phospho-N-acetylmuramoyl-pentapeptide-transferase (meso-2,6-diaminopimelate) (PAPPT3), EC 2.7.8.13
   Undecaprenyl phosphate + UDP-N-acetylmuramoyl-L-alanyl-D-glutamyl-meso-2,6-diaminopimeloyl-D-alanyl-D-alanine → Undecaprenyl-diphospho-N-acetylmuramoyl-L-alanyl-D-glutamyl-meso-2,6-diaminopimeloyl-D-alanyl-D-alanine + UMP  (cytosol)
   Genes: B397_RS19460

26. UDP-N-acetylglucosamine-N-acetylmuramyl-(pentapeptide)pyrophosphoryl-undecaprenol N-acetylglucosamine transferase (UAGPT3), EC 2.4.1.227
   UDP-N-acetyl-alpha-D-glucosamine(2-) + Undecaprenyl-diphospho-N-acetylmuramoyl-L-alanyl-D-glutamyl-meso-2,6-diaminopimeloyl-D-alanyl-D-alanine → H+ + Undecaprenyl-diphospho-N-acetylmuramoyl-(N-acetylglucosamine)-L-ala-D-glu-meso-2,6-diaminopimeloyl-D-ala-D-ala + UDP  (cytosol)
   Genes: B397_RS19475

27. glutamine synthetase (uaagmda) (GLNSP3), EC 6.3.1.2
   ATP + Ammonium + Undecaprenyl-diphospho-N-acetylmuramoyl-(N-acetylglucosamine)-L-ala-D-glu-meso-2,6-diaminopimeloyl-D-ala-D-ala → ADP + H+ + phosphate + Undecaprenyl-diphospho-N-acetylmuramoyl-(N-acetylglucosamine)-L-alanyl-D-glutaminyl-meso-2,6-diaminopimeloyl-D-alanyl-D-alanine  (cytosol)
   Genes: B397_RS12865

28. Peptidoglycan subunit synthesis (PEPGLY)
   Peptidoglycan polymer (n-1 subunits) + H+ + Undecaprenyl-diphospho-N-acetylmuramoyl-(N-acetylglucosamine)-L-ala-D-glu-meso-2,6-diaminopimeloyl-D-ala-D-ala → Peptidoglycan polymer (n subunits) + CO2 + Undecaprenyl diphosphate  (cytosol)
   Genes: B397_RS19730 or B397_RS04875

29. undecaprenyl-diphosphatase (UDCPDP), EC 3.6.1.27
   H2O + Undecaprenyl diphosphate → H+ + phosphate + Undecaprenyl phosphate  (cytosol)
   Genes: B397_RS07445

30. UDP-N-acetylglucosamine:undecaprenylphosphate N-acetylglucosamine -1-phosphate transferase (ACGAMT), EC 2.7.8.33
   UDP-N-acetyl-alpha-D-glucosamine(2-) + Undecaprenyl phosphate → UMP + Undecaprenyl diphospho N-acetyl-glucosamine  (cytosol)
   Genes: B397_RS13235

31. phospho-N-acetylmuramoyl-pentapeptide-transferase (gamma-glutamate) (PAPPT2), EC 2.7.8.13
   UDP-N-acetylmuramoyl-L-alanyl-gamma-D-glutamyl-L-lysyl-D-alanyl-D-alanine + Undecaprenyl phosphate → Undecaprenyl-diphospho-N-acetylmuramoyl-L-alanyl-gamma-D-glutamyl-L-lysyl-D-alanyl-D-alanine + UMP  (cytosol)
   Genes: B397_RS19460

32. UDP-N-acetylglucosamine-N-acetylmuramyl-(pentapeptide)pyrophosphoryl-undecaprenol N-acetylglucosamine transferase (UAGPT2), EC 2.4.1.227
   Undecaprenyl-diphospho-N-acetylmuramoyl-L-alanyl-gamma-D-glutamyl-L-lysyl-D-alanyl-D-alanine + UDP-N-acetyl-alpha-D-glucosamine(2-) → H+ + Undecaprenyl-diphospho-N-acetylmuramoyl-(N-acetylglucosamine)-L-alanyl-gamma-D-glutamyl-L-lysyl-D-alanyl-D-alanine + UDP  (cytosol)
   Genes: B397_RS19475

33. glutamine synthetase (uaaGgla) (GLNSP2), EC 6.3.1.2
   ATP + Ammonium + Undecaprenyl-diphospho-N-acetylmuramoyl-(N-acetylglucosamine)-L-alanyl-gamma-D-glutamyl-L-lysyl-D-alanyl-D-alanine → ADP + H+ + phosphate + Undecaprenyl-diphospho-N-acetylmuramoyl-(N-acetylglucosamine)-L-alanyl-D-isoglutaminyl-L-lysyl-D-alanyl-D-alanine  (cytosol)
   Genes: B397_RS12865

34. Undecaprenyl diphosphate synthase (UDCPDPS), EC 2.5.1.31
   Farnesyl diphosphate + 8 Isopentenyl diphosphate → 8 Diphosphate + Undecaprenyl diphosphate  (cytosol)
   Genes: B397_RS19865

Genes: B397_RS13235, B397_RS08755, B397_RS08750, B397_RS20350, B397_RS12865, B397_RS11270, B397_RS07435, B397_RS22980, B397_RS19460, B397_RS19730, B397_RS04875, B397_RS03265, B397_RS13205, B397_RS13200, B397_RS19450, B397_RS19475, B397_RS19465, B397_RS19480, B397_RS01720, B397_RS07445, B397_RS19865